Cofactor and Prosthetic Group Biosynthesis in Thermus brockianus
Subsystem of KBase model GCF_001880325.1, a genome-scale metabolic model of Thermus brockianus. It holds 4 reactions and 6 genes.
The model file names no subsystems; reactions are grouped by the subsystem or pathway that their identifiers have in BiGG, VMH, KEGG or MetaCyc, so a group may be only a fragment of its pathway.

reaction | equation | compartment | EC | gene rule | PMID
rxn05293_c0: 2C-methyl-D-erythritol 2,4 cyclodiphosphate dehydratase | NADH + H+ + 2-C-methyl-D-erythritol2-4-cyclodiphosphate → H2O + NAD + 1-Hydroxy-2-methyl-2-butenyl 4-diphosphate | cytosol | - | A0O31_RS04680 | -
rxn09310_c0: thiazole phosphate synthesis | ATP + L-Tyrosine + L-Cysteine + 1-deoxy-D-xylulose5-phosphate → H2O + CO2 + PPi + AMP + L-Alanine + 2 H+ + 4-Methyl-5--2-phosphoethyl-thiazole + 4-Hydroxy-benzylalcohol | cytosol | - | A0O31_RS08690 and A0O31_RS08905 and A0O31_RS02885 and A0O31_RS08900 | -
rxn04046_c0: Cobalt-precorrin-2 C(20)-methyltransferase | S-Adenosyl-L-methionine + 2 H+ + Cobalt-precorrin 2 ⇌ S-Adenosyl-homocysteine + Cobalt-precorrin 3 | cytosol | 2.1.1.151 | A0O31_RS10965 | -
rxn10094_c0: S-adenosylmethione:2-demethylmenaquinone methyltransferase | S-Adenosyl-L-methionine + 2-Demethylmenaquinone 8 → S-Adenosyl-homocysteine + H+ + Menaquinone 8 | cytosol | - | - | -